One subsystem of SRR9206332.asm1 (Gibbons-Lab/2021_microbiome_course_data), a genome-scale metabolic model of an organism or community that the file does not name: 8 reactions and 1 gene.
The model file names no subsystems; reactions are grouped by the subsystem or pathway that their identifiers have in BiGG, VMH, KEGG or MetaCyc, so a group may be only a fragment of its pathway.

1. NADH hydratase
   H2O + Nicotinamide adenine dinucleotide - reduced -> (R)-NADHX  (cytosol)
   Genes: k141_60_29 (can also be spontaneous)

2. NADHX epimerase
   Adenosine 5'-(3-{5-[(2S)-5-carbamoyl-2-hydroxy-3,4-dihydropyridin-1-yl]-5-deoxy-?-D-ribofuranosyl} dihydrogen diphosphate) <-> (R)-NADHX  (cytosol)

3. NADH hydratase
   H2O + Nicotinamide adenine dinucleotide - reduced -> Adenosine 5'-(3-{5-[(2S)-5-carbamoyl-2-hydroxy-3,4-dihydropyridin-1-yl]-5-deoxy-?-D-ribofuranosyl} dihydrogen diphosphate)  (cytosol)
   Genes: k141_60_29 (can also be spontaneous)

4. NADHX dehydratase
   ADP + Adenosine 5'-(3-{5-[(2S)-5-carbamoyl-2-hydroxy-3,4-dihydropyridin-1-yl]-5-deoxy-?-D-ribofuranosyl} dihydrogen diphosphate) -> AMP + H+ + Nicotinamide adenine dinucleotide - reduced + Phosphate  (cytosol)

5. NADPH hydratase
   H2O + Nicotinamide adenine dinucleotide phosphate - reduced -> (R)-NADPHX  (cytosol)
   Genes: k141_60_29 (can also be spontaneous)

6. NADPHX epimerase
   (R)-NADPHX <-> (S)-NADPHX  (cytosol)

7. NADPHX dehydratase
   ADP + (S)-NADPHX -> AMP + H+ + Nicotinamide adenine dinucleotide phosphate - reduced + Phosphate  (cytosol)

8. NADPH hydratase
   H2O + Nicotinamide adenine dinucleotide phosphate - reduced -> (S)-NADPHX  (cytosol)
   Genes: k141_60_29 (can also be spontaneous)

Subsystem: Metabolite Repair